Biosynthesis of siderophore group nonribosomal peptides in Dyadobacter fermentans (strain ATCC 700827 / DSM 18053 / NS114)
Subsystem of Path2Models BMID000000140787, a genome-scale metabolic model of Dyadobacter fermentans (strain ATCC 700827 / DSM 18053 / NS114). It holds 1 reaction and 1 gene.
The model assigns no subsystems; reactions are grouped by the KEGG pathway of their KEGG reaction, so a group may be only a fragment of its pathway. Arrows are two-way because the pipeline did not curate directions.

reaction | equation | compartment | EC | gene rule | PMID
chorismate hydroxymutase | chorismate(2-) <=> isochorismate(2-) | intracellular | 5.4.4.2, 5.4.99.6 | Dfer_5138 | -